Pyrimidine catabolism in Pseudomonas stutzeri DSM 10701
Subsystem of AGORA2 Pseudomonas stutzeri DSM 10701, a genome-scale metabolic model of Pseudomonas stutzeri DSM 10701, version 2.01. It holds 6 reactions and 6 genes.
Reactions are grouped by the subsystem they have in other AGORA2 strains.

1. Cytosine Deaminase, EC 3.5.4.1
   cytosine + Water + proton => Ammonium + uracil  (cytoplasm)
   Genes: PSJM300_RS12360

2. DUTP Diphosphatase, EC 3.6.1.-, 3.6.1.23, 3.6.1.9
   dUTP + Water => dUMP + proton + Diphosphate  (cytoplasm)
   Genes: PSJM300_RS02280

3. 5-Nucleotidase (dUMP), EC 3.1.3.5, 3.1.3.89
   dUMP + Water => Deoxyuridine + hydrogenphosphate  (cytoplasm)
   Genes: PSJM300_RS13915

4. 5-Methylcytosine aminohydrolase, EC 3.5.4.1
   5-Methylcytosine + Water + proton => Ammonium + Thymine  (cytoplasm)
   Genes: PSJM300_RS12360

5. Thymidine Phosphorylase, EC 2.4.2.2, 2.4.2.4
   hydrogenphosphate + Thymidine <=> 2-Deoxy-D-ribose 1-phosphate + Thymine  (cytoplasm)
   Genes: PSJM300_RS03425

6. P1,P4-Bis(5-nucleosyl)-tetraphosphate nucleotidohydrolase, EC 3.6.1.17
   Water + P1,P4-Bis(5-uridyl) tetraphosphate; UppppU <=> 2 proton + UMP + UTP  (cytoplasm)
   Genes: PSJM300_RS05175 or PSJM300_RS02975

Genes: PSJM300_RS12360, PSJM300_RS02280, PSJM300_RS13915, PSJM300_RS03425, PSJM300_RS05175, PSJM300_RS02975